Riboflavin metabolism in Saccharomyces cerevisiae S288C
Subsystem of Results_151015_negative_control_0.25_iMM904_NADcorrected_1127_FTHFLm_YPD_g_m_n_c (tlawrence3/Tasmanian-Devil), a genome-scale metabolic model of Saccharomyces cerevisiae S288C. It holds 3 reactions and 3 genes.
The model file names no subsystems; reactions are grouped by the subsystem or pathway that their identifiers have in BiGG, VMH, KEGG or MetaCyc, so a group may be only a fragment of its pathway.

reaction | equation | compartment | EC | gene rule | PMID
R_GTPCII: GTP cyclohydrolase II | GMP -> 2 5 Diamino 6 hydroxy 4 5 phosphoribosylamino pyrimidine + Formate | cytosol | - | RIB1 [YBL033C] | -
R_DROPPRy: 2 5 diamino 6 ribosylamino 4 3H  pyrimidinone 5  phosphate reductase  nadph | 2 5 Diamino 6 hydroxy 4 5 phosphoribosylamino pyrimidine -> 2 5 diamino 6 ribitylamino 4 3H pyrimidinone 5 phosphate | cytosol | - | RIB7 [YBR153W] | -
R_DRTPPD: 2 5 diamino 6 ribitylamino 4 3H  pyrimidinone 5  phosphate deaminase | 2 5 diamino 6 ribitylamino 4 3H pyrimidinone 5 phosphate -> 5 Amino 6 5 phosphoribitylamino uracil | cytosol | - | RIB2 [YOL066C] | -

Genes: RIB7, RIB2, RIB1